Exchange and demand reactions in an organism or community that the file does not name
Subsystem of DvH_v4.1 (marichards/Dvh_Model), a genome-scale metabolic model of an organism or community that the file does not name. It holds 7 reactions.

Boundary reactions, extracellular space, enters the system: Niacin.
Boundary reactions, extracellular space, leaves the system: H2S; Formate; L-Alanine; Ethanol; L-Cysteine.
Boundary reactions, extracellular space, closed by default: Pyruvate.